Aminobenzoate degradation - Streptococcus mutans LJ23 (serotype k)
KEGG pathway smj00627
Organism: Streptococcus mutans LJ23 (serotype k) (Prokaryotes > Bacteria > Bacilli > Streptococcus)
The steps and any description are KEGG's general ones. This genome's genes are matched to them by orthology.
Class: Metabolism > Xenobiotics biodegradation and metabolism

[Reactions]
- Benzoyl phosphate => Benzoate. Benzoyl phosphate + H2O <=> Benzoate + Orthophosphate (R01421, EC 3.6.1.7). Catalysed by acylphosphatase: acyP (SMULJ23_0412).
- Benzamide => Benzoate. Benzamide + H2O <=> Benzoate + Ammonia (R05590, EC 3.5.1.4). Catalysed by amidase: nylA (SMULJ23_0835).
